# Glyoxylate and dicarboxylate metabolism - Burkholderia mallei SAVP1
KEGG pathway bmv00630
Organism: Burkholderia mallei SAVP1 (Prokaryotes > Bacteria > Betaproteobacteria > Burkholderia)
Projected from a reference pathway through KEGG orthologs, so not all of it need apply to this organism.
Class: Metabolism > Carbohydrate metabolism

[Glyoxylate cycle (module M00012, complete in this genome)]
Step 1: Acetyl-CoA + Oxaloacetate <=> Citrate. Citrate + CoA <=> Acetyl-CoA + H2O + Oxaloacetate (R00351, EC 2.3.3.1). Catalysed by citrate synthase: gltA (BMASAVP1_1626), BMASAVP1_A0555.
Step 2: Citrate <=> cis-Aconitate. Citrate <=> cis-Aconitate + H2O (R01325, EC 4.2.1.3). Catalysed by aconitate hydratase: acnA (BMASAVP1_1615).
Step 3: cis-Aconitate <=> Isocitrate. Isocitrate <=> cis-Aconitate + H2O (R01900, EC 4.2.1.3). Catalysed by aconitate hydratase: acnA.
Step 4: Isocitrate => Glyoxylate. Isocitrate <=> Succinate + Glyoxylate (R00479, EC 4.1.3.1). Catalysed by isocitrate/methylisocitrate lyase: aceA (BMASAVP1_A2088).
Step 5: Acetyl-CoA + Glyoxylate <=> (S)-Malate. (S)-Malate + CoA <=> Acetyl-CoA + H2O + Glyoxylate (R00472, EC 2.3.3.9). Catalysed by malate synthase: aceB (BMASAVP1_A2092).
Step 6: (S)-Malate <=> Oxaloacetate. (S)-Malate + NAD+ <=> Oxaloacetate + NADH + H+ (R00342, EC 1.1.1.37). Catalysed by malate dehydrogenase: mdh (BMASAVP1_1619).

[Further reactions]
- Acetyl-CoA => Acetoacetyl-CoA. 2 Acetyl-CoA <=> CoA + Acetoacetyl-CoA (R00238, EC 2.3.1.16, 2.3.1.9). Catalysed by acetyl-CoA C-acetyltransferase: bktB (BMASAVP1_A1805), fadA (BMASAVP1_A3085), phbA (BMASAVP1_A1810), BMASAVP1_A1926, BMASAVP1_A3484.
- Acetoacetyl-CoA => (R)-3-Hydroxybutanoyl-CoA. (R)-3-Hydroxybutanoyl-CoA + NADP+ <=> Acetoacetyl-CoA + NADPH + H+ (R01977, EC 1.1.1.36). Catalysed by acetoacetyl-CoA reductase: phbB-1 (BMASAVP1_1337), phbB-2 (BMASAVP1_A1809).
- 2-Phosphoglycolate => Glycolate. 2-Phosphoglycolate + H2O <=> Glycolate + Orthophosphate (R01334, EC 3.1.3.18). Catalysed by phosphoglycolate phosphatase: gph-2 (BMASAVP1_0643), BMASAVP1_A2488.
- Glycolate + Oxygen <=> Glyoxylate + Hydrogen peroxide (R00475, EC 1.1.3.15). Catalysed by glycolate dehydrogenase FAD-linked subunit: glcD (BMASAVP1_A0331); glycolate dehydrogenase FAD-binding subunit: glcE (BMASAVP1_A0330); glycolate dehydrogenase iron-sulfur subunit: glcF (BMASAVP1_A0329).
- Hydrogen peroxide => Oxygen. 2 Hydrogen peroxide <=> Oxygen + 2 H2O (R00009, EC 1.11.1.6). Catalysed by catalase: katB (BMASAVP1_0190).
- Glycine => L-Serine. 5,10-Methylenetetrahydrofolate + Glycine + H2O <=> Tetrahydrofolate + L-Serine (R00945, EC 2.1.2.1). Catalysed by glycine hydroxymethyltransferase: glyA-2 (BMASAVP1_0710), glyA-1 (BMASAVP1_A0834).
- Hydroxypyruvate => D-Glycerate. D-Glycerate + NAD+ <=> Hydroxypyruvate + NADH + H+ (R01388, EC 1.1.1.81). Catalysed by glyoxylate/hydroxypyruvate/2-ketogluconate reductase: BMASAVP1_A2498.
- Hydroxypyruvate => D-Glycerate. D-Glycerate + NADP+ <=> Hydroxypyruvate + NADPH + H+ (R01392, EC 1.1.1.79, 1.1.1.81). Catalysed by glyoxylate/hydroxypyruvate/2-ketogluconate reductase: BMASAVP1_A2498.
- Glycine => Ammonia. Glycine + Tetrahydrofolate + NAD+ <=> 5,10-Methylenetetrahydrofolate + Ammonia + CO2 + NADH + H+ (R01221, EC 1.4.1.27). Catalysed by glycine cleavage system P protein (glycine dehydrogenase): gcvP (BMASAVP1_A3312); dihydrolipoyl dehydrogenase: lpdA (BMASAVP1_A2228), BMASAVP1_1033, BMASAVP1_A1496; glycine cleavage system T protein (aminomethyltransferase): gcvT (BMASAVP1_A3309); glycine cleavage system H protein: gcvH (BMASAVP1_A3310).
- Oxalate => Formate. Oxalate <=> Formate + CO2 (R00522, EC 4.1.1.2). Catalysed by oxalate decarboxylase: oxdD (BMASAVP1_0231).
- Formate <=> CO2. Formate + NAD+ <=> H+ + CO2 + NADH (R00519, EC 1.17.1.9). Catalysed by formate dehydrogenase major subunit: BMASAVP1_1690, fdhF (BMASAVP1_A2595), BMASAVP1_1692, BMASAVP1_1691; formate dehydrogenase iron-sulfur subunit: BMASAVP1_A2594, fdoH (BMASAVP1_1693); formate dehydrogenase subunit delta: BMASAVP1_A2596; formate dehydrogenase subunit gamma: BMASAVP1_A2593, fdoI (BMASAVP1_1694).
- Glycolate <=> Glyoxylate. Glycolate + NADP+ <=> Glyoxylate + NADPH + H+ (R00465, EC 1.1.1.79). Catalysed by glyoxylate/hydroxypyruvate/2-ketogluconate reductase: BMASAVP1_A2498.
- Glycolate => Glyoxylate. Glycolate + Acceptor <=> Glyoxylate + Reduced acceptor (R00476, EC 1.1.99.14). Catalysed by glycolate dehydrogenase FAD-linked subunit: glcD; glycolate dehydrogenase FAD-binding subunit: glcE; glycolate dehydrogenase iron-sulfur subunit: glcF.
- L-Glutamate => L-Glutamine. ATP + L-Glutamate + Ammonia <=> ADP + Orthophosphate + L-Glutamine (R00253, EC 6.3.1.2). Catalysed by glutamine synthetase: glnA (BMASAVP1_A2253), BMASAVP1_A2355.
- D-Glycerate => 2-Phospho-D-glycerate. D-Glycerate + ATP <=> 2-Phospho-D-glycerate + ADP (R08572, EC 2.7.1.165). Catalysed by glycerate 2-kinase: glxK (BMASAVP1_A1961).
- Acetate => Acetyl-CoA. ATP + Acetate + CoA <=> AMP + Diphosphate + Acetyl-CoA (R00235, EC 6.2.1.1). Catalysed by acetyl-CoA synthetase: acsA-1 (BMASAVP1_0788), acsA-2 (BMASAVP1_A1317).
- 4-Hydroxy-2-oxoglutarate <=> Pyruvate + Glyoxylate (R00470, EC 4.1.3.42). Catalysed by 2-dehydro-3-deoxyphosphogluconate aldolase / (4S)-4-hydroxy-2-oxoglutarate aldolase: eda (BMASAVP1_A0362).
- N-Formylderivatives => Formate. N-Formyl-L-glutamate + H2O <=> Formate + L-Glutamate (R00525, EC 3.5.1.68). Catalysed by N-formylglutamate deformylase: hutG (BMASAVP1_A2360).
- N-Formylderivatives => Formate. 10-Formyltetrahydrofolate + H2O <=> Formate + Tetrahydrofolate (R00944, EC 3.5.1.10). Catalysed by formyltetrahydrofolate deformylase: purU-2 (BMASAVP1_0699), purU-1 (BMASAVP1_A0066).
- N-Formylderivatives => Formate. L-Formylkynurenine + H2O <=> Formate + L-Kynurenine (R01959, EC 3.5.1.9). Catalysed by arylformamidase: BMASAVP1_A1370; arylformamidase: kynB (BMASAVP1_A0652).
- meso-Tartaric acid <=> 2-Hydroxy-3-oxosuccinate. meso-Tartaric acid + NAD+ <=> 2-Hydroxy-3-oxosuccinate + NADH + H+ (R02545, EC 1.1.1.93). Catalysed by tartrate dehydrogenase/decarboxylase / D-malate dehydrogenase: ttuC (BMASAVP1_1159).
- (R,R)-Tartaric acid <=> 2-Hydroxy-3-oxosuccinate. (R,R)-Tartaric acid + NAD+ <=> 2-Hydroxy-3-oxosuccinate + NADH + H+ (R06180, EC 1.1.1.93). Catalysed by tartrate dehydrogenase/decarboxylase / D-malate dehydrogenase: ttuC.

[Compounds on the reference map, across all species]
Oxygen; CO2; Ammonia; Pyruvate; Acetyl-CoA; L-Glutamate; 2-Oxoglutarate; Hydrogen peroxide; Oxaloacetate; Glycine; Succinate; Glyoxylate; Formate; L-Glutamine; L-Serine; Succinyl-CoA; Propanoyl-CoA; Butanoyl-CoA; (S)-Malate; Citrate; Glycolate; Hydroxypyruvate; 3-Phospho-D-glycerate; Oxalate; D-Glycerate; Glycolaldehyde; Isocitrate; Oxalyl-CoA; Acetoacetyl-CoA; cis-Aconitate; meso-Tartaric acid; 2-Phospho-D-glycerate; (S)-Methylmalonyl-CoA; Formyl-CoA; Crotonoyl-CoA; Pentanoyl-CoA; (R,R)-Tartaric acid; Dihydroxyfumarate; 2-Phosphoglycolate; 4-Hydroxy-2-oxoglutarate; 2-Hydroxy-3-oxopropanoate; D-Ribulose 1,5-bisphosphate; (R)-Methylmalonyl-CoA; Ethylene glycol; Mesaconate; 3-Ethylmalate; 3-Oxalomalate; 3-Propylmalate; Formyl phosphate; 2-Hydroxy-3-oxoadipate; 2-Hydroxy-3-oxosuccinate; trans-2,3-Epoxysuccinate; (R)-3-Hydroxybutanoyl-CoA; L-threo-3-Methylaspartate; L-Malyl-CoA; L-erythro-3-Methylmalyl-CoA; 2-Methylfumaryl-CoA; N-Formylderivatives; (2S)-Ethylmalonyl-CoA; (2S)-Methylsuccinyl-CoA; (2R)-Ethylmalonyl-CoA

[Modules complete in this genome]
- Glyoxylate cycle (M00012)
- Glycine cleavage system (M00621)
